Glycerophospholipid metabolism - Vibrio cholerae O1 2010EL-1786
KEGG pathway vce00564
Organism: Vibrio cholerae O1 2010EL-1786 (Prokaryotes > Bacteria > other Gammaproteobacteria > Vibrio)
Projected from a reference pathway through KEGG orthologs, so not all of it need apply to this organism.
Class: Metabolism > Lipid metabolism

Phosphatidylethanolamine (PE) biosynthesis, PA => PS => PE (module M00093, complete in this genome)
1. Phosphatidate => CDP-diacylglycerol. CTP + Phosphatidate <=> Diphosphate + CDP-diacylglycerol (R01799, EC 2.7.7.41). Catalysed by phosphatidate cytidylyltransferase: cdsA (Vch1786_I1748), Vch1786_I1427.
2. CDP-diacylglycerol => Phosphatidylserine. CDP-diacylglycerol + L-Serine <=> CMP + Phosphatidylserine (R01800, EC 2.7.8.8). Catalysed by CDP-diacylglycerol---serine O-phosphatidyltransferase: pssA (Vch1786_I2605).
3. Phosphatidylserine => Phosphatidylethanolamine. Phosphatidylserine <=> Phosphatidylethanolamine + CO2 (R02055, EC 4.1.1.65). Catalysed by phosphatidylserine decarboxylase: psd (Vch1786_I2632).

Further reactions
- 1,2-Diacyl-sn-glycerol => Phosphatidate. ATP + 1,2-Diacyl-sn-glycerol <=> ADP + Phosphatidate (R02240, EC 2.7.1.107). Catalysed by diacylglycerol kinase (ATP): dgkA (Vch1786_II0399).
- Phosphatidylcholine => 2-Acyl-sn-glycero-3-phosphocholine. Phosphatidylcholine + H2O <=> 2-Acyl-sn-glycero-3-phosphocholine + Fatty acid (R01316, EC 3.1.1.32). Catalysed by cGAMP-activated phospholipase: Vch1786_I2462.
- sn-Glycero-3-phosphocholine => sn-Glycerol 3-phosphate + Choline. sn-Glycero-3-phosphocholine + H2O <=> Choline + sn-Glycerol 3-phosphate (R01030, EC 3.1.4.46). Catalysed by glycerophosphoryl diester phosphodiesterase: Vch1786_I1053, glpQ (Vch1786_II0930).
- sn-Glycerol 3-phosphate <=> Glycerone phosphate. sn-Glycerol 3-phosphate + NAD+ <=> Glycerone phosphate + NADH + H+ (R00842, EC 1.1.1.94). Catalysed by glycerol-3-phosphate dehydrogenase (NAD(P)+): gpsA (Vch1786_I2145).
- 1-Acyl-sn-glycerol 3-phosphate => Phosphatidate. Phosphatidate + CoA <=> 1-Acyl-sn-glycerol 3-phosphate + Acyl-CoA (R02241, EC 2.3.1.51). Catalysed by 1-acyl-sn-glycerol-3-phosphate acyltransferase: plsC (Vch1786_I2009).
- sn-Glycerol 3-phosphate <=> Glycerone phosphate. sn-Glycerol 3-phosphate + NADP+ <=> Glycerone phosphate + NADPH + H+ (R00844, EC 1.1.1.94). Catalysed by glycerol-3-phosphate dehydrogenase (NAD(P)+): gpsA.
- sn-Glycerol 3-phosphate <=> Glycerone phosphate. sn-Glycerol 3-phosphate + FAD <=> Glycerone phosphate + FADH2 (R00848, EC 1.1.5.3). Catalysed by glycerol-3-phosphate dehydrogenase: glpA (Vch1786_II0434), glpD (Vch1786_II0341); glycerol-3-phosphate dehydrogenase subunit B: Vch1786_II0435; glycerol-3-phosphate dehydrogenase subunit C: glpC (Vch1786_II0436).
- sn-Glycerol 3-phosphate => 1-Acyl-sn-glycerol 3-phosphate. sn-Glycerol 3-phosphate + Acyl-CoA <=> 1-Acyl-sn-glycerol 3-phosphate + CoA (R00851, EC 2.3.1.15). Catalysed by glycerol-3-phosphate O-acyltransferase: plsB (Vch1786_I2314).
- sn-Glycerol 3-phosphate => 1-Acyl-sn-glycerol 3-phosphate. Acyl phosphate + sn-Glycerol 3-phosphate <=> 1-Acyl-sn-glycerol 3-phosphate + Orthophosphate (R12241, EC 2.3.1.275). Catalysed by acyl phosphate:glycerol-3-phosphate acyltransferase: Vch1786_I2829.
- Phosphatidylserine => 2-Acyl-sn-glycero-3-phosphoserine. Phosphatidylserine + H2O <=> 2-Acyl-sn-glycero-3-phosphoserine + Fatty acid (R04034, EC 3.1.1.32). Catalysed by cGAMP-activated phospholipase: Vch1786_I2462.
- sn-Glycero-3-phosphoethanolamine => Ethanolamine + sn-Glycerol 3-phosphate. sn-Glycero-3-phosphoethanolamine + H2O <=> Ethanolamine + sn-Glycerol 3-phosphate (R01470, EC 3.1.4.46). Catalysed by glycerophosphoryl diester phosphodiesterase: Vch1786_I1053, glpQ.
- Phosphatidylethanolamine => 2-Acyl-sn-glycero-3-phosphoethanolamine. Phosphatidylethanolamine + H2O <=> 2-Acyl-sn-glycero-3-phosphoethanolamine + Fatty acid (R02054, EC 3.1.1.32). Catalysed by cGAMP-activated phospholipase: Vch1786_I2462.
- CDP-diacylglycerol => Phosphatidylglycerophosphate. CDP-diacylglycerol + sn-Glycerol 3-phosphate <=> CMP + Phosphatidylglycerophosphate (R01801, EC 2.7.8.5). Catalysed by CDP-diacylglycerol---glycerol-3-phosphate 3-phosphatidyltransferase: pgsA (Vch1786_I0719).
- Phosphatidylglycerophosphate => Phosphatidylglycerol. Phosphatidylglycerophosphate + H2O <=> Phosphatidylglycerol + Orthophosphate (R02029, EC 3.1.3.27). Catalysed by phosphatidylglycerophosphatase A: pgpA (Vch1786_I1757); phosphatidylglycerophosphatase B: Vch1786_II0831.
- Phosphatidylglycerol => Cardiolipin. 2 Phosphatidylglycerol <=> Cardiolipin + Glycerol (R07390, EC 2.7.8.-). Catalysed by cardiolipin synthase A/B: cls (Vch1786_I1170).

Other genes on the map
- lypA (Vch1786_I2274): lysophospholipase L2 [K01048; EC 3.1.1.5]

Compounds on the reference map, across all species
Acyl-CoA; L-Serine; Acetaldehyde; sn-Glycerol 3-phosphate; Glycerone phosphate; Choline; Phosphatidylcholine; Ethanolamine; CDP-diacylglycerol; CDP-choline; Phosphatidylglycerol; Ethanolamine phosphate; Phosphatidylethanolamine; Phosphatidate; CDP-glycerol; CDP-ethanolamine; Choline phosphate; sn-Glycerol 1-phosphate; 1,2-Diacyl-sn-glycerol; sn-Glycero-3-phosphocholine; 1-Acyl-sn-glycerol 3-phosphate; 1-Phosphatidyl-D-myo-inositol; N-Methylethanolamine phosphate; sn-Glycero-3-phosphoethanolamine; Phosphatidyl-N-methylethanolamine; Acetylcholine; Phosphatidylserine; Acylglycerone phosphate; 1-Acylglycerophosphoinositol; L-Serine-phosphoethanolamine; Phosphatidylglycerophosphate; 2-Acyl-sn-glycerol 3-phosphate; 1-Acyl-sn-glycero-3-phosphocholine; 2-Acyl-sn-glycero-3-phosphocholine; Phosphatidyl-N-dimethylethanolamine; 1-Acyl-sn-glycero-3-phosphoethanolamine; 3-(O-Geranylgeranyl)-sn-glycerol 1-phosphate; 2,3-Bis-(O-geranylgeranyl)-sn-glycerol 1-phosphate; 2-Acyl-sn-glycero-3-phosphoethanolamine; 2-Acyl-sn-glycero-3-phosphoserine; Aminoacyl-phosphatidylglycerol; Cardiolipin; Triethanolamine; Diethanolamine; Phosphodimethylethanolamine; CDP-2,3-bis-(O-geranylgeranyl)-sn-glycerol; 1-Acyl-sn-glycero-3-phosphoserine; 1-Acyl-sn-glycero-3-phosphoglycerol; Monolysocardiolipin; Diacylglycerylhomoserine; Diacylglyceryl-N,N,N-trimethylhomoserine; 2,3-Bis-(O-geranylgeranyl)-sn-glycero-1-phospho-L-serine; 2,3-Bis-(O-phytanyl)-sn-glycerol 1-phosphate; Heptaprenylglyceryl phosphate; Heptaprenylglycerol; Diacetylheptaprenylglycerol

Modules complete in this genome
- Phosphatidylethanolamine (PE) biosynthesis, PA => PS => PE (M00093)

Related pathways
- Glycolysis / Gluconeogenesis; Glycine, serine and threonine metabolism; Glycerolipid metabolism; Inositol phosphate metabolism; Pyruvate metabolism
